BiGGr 562_58460: Methionine Metabolism
Organism: Escherichia coli (genome 562.58460)
14 reactions and 10 genes.
The model file names no subsystems; reactions are grouped by the subsystem or pathway that their identifiers have in BiGG, VMH, KEGG or MetaCyc, so a group may be only a fragment of its pathway.

1. homoserine O-succinyltransferase (HSST), EC 2.3.1.46
   L-homoserine + succinyl-CoA(5-) → coenzyme A(4-) + O-succinyl-L-homoserinate(1-)  (cytosol)
   Genes: OEPKEBMM_04142

2. L-amino acid N-acyltransferase (METNA)
   acetyl-CoA(4-) + L-methionine ⇌ N-acetyl-L-methionine(1-) + coenzyme A(4-) + hydron  (cytosol)
   Genes: OEPKEBMM_02304

3. O-succinylhomoserine lyase (L-cysteine) (SHSL1), EC 2.5.1.48
   L-cysteine zwitterion + O-succinyl-L-homoserinate(1-) → L-cystathionine + hydron + succinate(2-)  (cytosol)
   Genes: OEPKEBMM_04216

4. cystathionine b-lyase (CYSTL), EC 4.4.1.8
   L-cystathionine + H2O → L-homocysteine zwitterion + ammonium + pyruvate  (cytosol)
   Genes: OEPKEBMM_00712 or OEPKEBMM_02085

5. homocysteine S-methyltransferase (HCYSMT), EC 2.1.1, 2.1.1.10
   (S)-S-adenosyl-L-methionine + L-homocysteine zwitterion → S-adenosyl-L-homocysteine zwitterion + hydron + L-methionine  (cytosol)
   Genes: GAP

6. S-adenosylhomocysteine nucleosidase (AHCYSNS), EC 3.2.2.9
   S-adenosyl-L-homocysteine zwitterion + H2O → adenine + S-(5-deoxy-D-ribos-5-yl)-L-homocysteine  (cytosol)
   Genes: OEPKEBMM_03609

7. S-ribosylhomocysteine cleavage enzyme (RHCCE), EC 4.4.1.21
   S-(5-deoxy-D-ribos-5-yl)-L-homocysteine → (S)-4,5-dihydroxypentane-2,3-dione + L-homocysteine zwitterion  (cytosol)
   Genes: OEPKEBMM_01020

8. autoinducer-2 kinase (AI2K)
   ATP(4-) + (S)-4,5-dihydroxypentane-2,3-dione → ADP(3-) + (2S)-2-hydroxy-3,4-diketopentyl phosphate(2-) + hydron  (cytosol)
   Genes: OEPKEBMM_02216

9. 4,5-dihydroxy-2,3-pentanedione cyclization (spontaneous) (DHPTDCs2)
   (S)-4,5-dihydroxypentane-2,3-dione → (2R,4S)-2-methyl-2,4-dihydroxydihydrofuran-3-one  (cytosol)
   Genes: none (spontaneous)

10. (2R,4S)-2-methyl-2,3,3,4-tetrahydroxytetrahydrofuran synthesis (spontaneous) (MTHTHFSs)
   H2O + (2R,4S)-2-methyl-2,4-dihydroxydihydrofuran-3-one → (2R,4S)-2-methyltetrahydrofuran-2,3,3,4-tetrol  (cytosol)
   Genes: none (spontaneous)

11. Homocysteine Methyltransferase (HCYSMT2), EC 2.1.1.10
   L-homocysteine zwitterion + S-methyl-L-methionine → hydron + 2 L-methionine  (cytosol)
   Genes: GAP

12. methionine adenosyltransferase (METAT), EC 2.5.1.6
   ATP(4-) + H2O + L-methionine → (S)-S-adenosyl-L-methionine + phosphate + diphosphate(3-)  (cytosol)
   Genes: OEPKEBMM_00778

13. methionine oxidation (spontaneous) (METOX1s)
   hydrogen peroxide + L-methionine → H2O + L-methionine (S)-S-oxide  (cytosol)
   Genes: none (spontaneous)

14. methionine oxidation 2 (spontaneous) (METOX2s)
   hydrogen peroxide + L-methionine → H2O + L-methionine (R)-S-oxide  (cytosol)
   Genes: none (spontaneous)

Genes: OEPKEBMM_04142, OEPKEBMM_01020, OEPKEBMM_00778, OEPKEBMM_03609, OEPKEBMM_00712, OEPKEBMM_02085, OEPKEBMM_04216, OEPKEBMM_02216, OEPKEBMM_02304, GAP